glycerol degradation to butanol in Ectocarpus
Subsystem of 16bestgem Ectocarpus sp7, a genome-scale metabolic model of Ectocarpus. It holds 6 reactions and 41 genes.

1. 2-Phospho-D-glycerate hydro-lyase (2PGADEHYDRAT-RXN)
   2-phospho-D-glycerate <-> phosphoenolpyruvate + H2O  (cytosol)
   Genes: (Ec_14_005400_1) or (Ec_26_004120_1) or (Ec_27_004000_1) or (Ec_18_002130_1)

2. ATP:pyruvate O2-phosphotransferase (PEPDEPHOS-RXN)
   H+ + phosphoenolpyruvate + ADP -> pyruvate + ATP  (cytosol)
   Genes: (Ec_26_004170_1) or (Ec_12_007300_1) or (Ec_06_006860_1) or (Ec_12_000950_1) or (Ec_27_000840_1)

3. 2-Phospho-D-glycerate 2,3-phosphomutase (3PGAREARR-RXN)
   2-phospho-D-glycerate <-> 3-phospho-D-glycerate  (cytosol)
   Genes: (Ec_03_002160_1 and Ec_03_002170_1) or (Ec_07_005900_1 and Ec_07_005900_2 and Ec_11_001540_1) or (Ec_06_009930_1) or (Ec_06_001760_1) or (Ec_07_005900_1 and Ec_07_005900_2) or (Ec_22_003570_1) or (Ec_27_000330_1) or (Ec_25_002560_1) or (Ec_21_002400_1) or (Ec_01_000980_1)

4. ATP:3-phospho-D-glycerate 1-phosphotransferase (PHOSGLYPHOS-RXN)
   3-phospho-D-glycerate + ATP <-> 3-phospho-D-glyceroyl phosphate + ADP  (cytosol)
   Genes: (Ec_01_001350_1) or (Ec_14_000760_1) or (Ec_08_002400_1) or (Ec_21_004220_1) or (Ec_09_003390_1) or (Ec_16_003950_1) or (Ec_01_008520_1) or (Ec_21_005710_1) or (Ec_01_001350_1 and Ec_21_005710_1) or (Ec_08_002400_1 and Ec_12_004530_1 and Ec_12_004550_1)

5. D-Glyceraldehyde-3-phosphate:NAD+ oxidoreductase(phosphorylating) (GAPOXNPHOSPHN-RXN)
   D-glyceraldehyde 3-phosphate + phosphate + NAD+ <-> H+ + 3-phospho-D-glyceroyl phosphate + NADH  (cytosol)
   Genes: (Ec_08_002770_1) or (Ec_21_000250_1) or (Ec_08_000500_1) or (Ec_25_003550_2 and Ec_25_003550_3 and Ec_25_003550_1) or (Ec_12_003750_1) or (Ec_19_001850_1) or (Ec_24_000360_1) or (Ec_25_003550_2 and Ec_25_003550_3 and Ec_08_000500_1 and Ec_25_003550_1)

6. D-Glyceraldehyde-3-phosphate ketol-isomerase (TRIOSEPISOMERIZATION-RXN)
   D-glyceraldehyde 3-phosphate <-> glycerone phosphate  (cytosol)
   Genes: (Ec_08_000500_1) or (Ec_24_000360_1) or (Ec_03_002790_1) or (Ec_08_002400_1)

Genes: Ec_14_005400_1, Ec_26_004120_1, Ec_27_004000_1, Ec_18_002130_1, Ec_03_002160_1, Ec_03_002170_1, Ec_07_005900_1, Ec_07_005900_2, Ec_11_001540_1, Ec_06_009930_1, Ec_06_001760_1, Ec_22_003570_1, Ec_27_000330_1, Ec_25_002560_1, Ec_21_002400_1, Ec_01_000980_1, Ec_08_002770_1, Ec_21_000250_1, Ec_08_000500_1, Ec_25_003550_2, Ec_25_003550_3, Ec_25_003550_1, Ec_12_003750_1, Ec_19_001850_1, Ec_24_000360_1, Ec_26_004170_1, Ec_12_007300_1, Ec_06_006860_1, Ec_12_000950_1, Ec_27_000840_1, Ec_01_001350_1, Ec_14_000760_1, Ec_08_002400_1, Ec_21_004220_1, Ec_09_003390_1, Ec_16_003950_1, Ec_01_008520_1, Ec_21_005710_1, Ec_12_004530_1, Ec_12_004550_1, Ec_03_002790_1